One subsystem of 2702.181 (emmamglass/bacterialvaginosis_interactions), a genome-scale metabolic model of Gardnerella vaginalis: 3 reactions and 3 genes.
The model file names no subsystems; reactions are grouped by the subsystem or pathway that their identifiers have in BiGG, VMH, KEGG or MetaCyc, so a group may be only a fragment of its pathway.
The model names genes by KEGG entries, such as emt:CPZ25_004365. These are probably homologs, not this organism's own genes.

- H4MPT + L-Serine <-> 5,10-Methylenetetrahydromethanopterin + H2O + Glycine in the cytosol. 5,10-methylenetetrahydromethanopterin:glycine hydroxymethyltransferase (EC 2.1.2.-, 2.1.2.1), encoded by emt:CPZ25_004365.
- Glycerone-phosphate + Glyceraldehyde3-phosphate <-> D-fructose-1,6-bisphosphate in the cytosol. Fructose-Bisphosphate Aldolase, Putative (EC 4.1.2.13), encoded by gva:HMPREF0424_0114.
- CO2 + 3 H+ + Reducedferredoxin <-> CO + H2O + Oxidizedferredoxin in the cytosol. carbon-monoxide,water:ferredoxin oxidoreductase (EC 1.2.7.4), encoded by cthm:CFE_0172.

Subsystem: Methane metabolism